1262793.0 (lanl/friendlyNets): Alanine, aspartate and glutamate metabolism
Organism: Clostridium sp. CAG:302
6 reactions and 6 genes.
The model file names no subsystems; reactions are grouped by the subsystem or pathway that their identifiers have in BiGG, VMH, KEGG or MetaCyc, so a group may be only a fragment of its pathway.

1. L-aspartate:L-glutamine amido-ligase (AMP-forming), EC 6.3.5.4
   L-Glutamine + H2O + ATP + L-Aspartate => AMP + L-Asparagine + PPi + L-Glutamate + 2 H+  (cytosol)
   Genes: CDB91301.1

2. L-glutamine:D-fructose-6-phosphate isomerase (deaminating), EC 2.6.1.16
   L-Glutamine + D-fructose-6-phosphate <=> D-Glucosamine phosphate + L-Glutamate  (cytosol)
   Genes: CDB92021.1

3. L-Glutamate:NADP+ oxidoreductase (deaminating), EC 1.4.1.3, 1.4.1.4
   H2O + NADP + L-Glutamate <=> NADPH + NH3 + 2-Oxoglutarate + H+  (cytosol)
   Genes: CDB92193.1

4. L-Aspartate:2-oxoglutarate aminotransferase, EC 2.6.1.1
   2-Oxoglutarate + L-Aspartate <=> Oxaloacetate + L-Glutamate  (cytosol)
   Genes: CDB91597.1 or CDB91952.1

5. L-Glutamate:NADP+ oxidoreductase (transaminating), EC 1.4.1.13
   NADP + 2 L-Glutamate <=> NADPH + 2-Oxoglutarate + L-Glutamine + H+  (cytosol)
   Genes: CDB92193.1

6. L-Glutamine amidohydrolase, EC 3.5.1.2, 3.5.1.38, 6.3.5.4
   H2O + L-Glutamine => NH3 + L-Glutamate  (cytosol)
   Genes: CDB92416.1

Genes: CDB91301.1, CDB92021.1, CDB92416.1, CDB92193.1, CDB91597.1, CDB91952.1